A KEGG organism pathway
Organism: Zymomonas mobilis subsp. mobilis NRRL B-12526 (Prokaryotes > Bacteria > Alphaproteobacteria > Zymomonas)
Projected from a reference pathway through KEGG orthologs, so not all of it need apply to this organism.

Reaction sequence 1
1) Tetrahydrofolate <=> 5,10-Methylenetetrahydrofolate. 5,10-Methylenetetrahydrofolate + Glycine + H2O <=> Tetrahydrofolate + L-Serine (R00945, EC 2.1.2.1). Catalysed by glycine hydroxymethyltransferase: glyA2 (A254_00133).
2) 5,10-Methylenetetrahydrofolate <=> 5,10-Methenyltetrahydrofolate. 5,10-Methylenetetrahydrofolate + NADP+ <=> 5,10-Methenyltetrahydrofolate + NADPH (R01220, EC 1.5.1.5). Catalysed by methylenetetrahydrofolate dehydrogenase (NADP+) / methenyltetrahydrofolate cyclohydrolase: folD (A254_00397).
3) 5,10-Methenyltetrahydrofolate <=> 10-Formyltetrahydrofolate. 5,10-Methenyltetrahydrofolate + H2O <=> 10-Formyltetrahydrofolate + H+ (R01655, EC 3.5.4.9). Catalysed by methylenetetrahydrofolate dehydrogenase (NADP+) / methenyltetrahydrofolate cyclohydrolase: folD.
4) 10-Formyltetrahydrofolate <=> Tetrahydrofolate. Tetrahydrofolate + Formate + ATP <=> ADP + Orthophosphate + 10-Formyltetrahydrofolate (R00943, EC 6.3.4.3). Catalysed by formate--tetrahydrofolate ligase: fhs (A254_00814).

Further reactions
5-Methyltetrahydrofolate <=> Tetrahydrofolate. 5-Methyltetrahydrofolate + L-Homocysteine <=> Tetrahydrofolate + L-Methionine (R00946, EC 2.1.1.13). Catalysed by 5-methyltetrahydrofolate--homocysteine methyltransferase: A254_01420, metH (A254_01421).
5,10-Methylenetetrahydrofolate <=> Dihydrofolate. dUMP + 5,10-Methylenetetrahydrofolate <=> Dihydrofolate + dTMP (R02101, EC 2.1.1.45). Catalysed by thymidylate synthase: thyA (A254_01411).
Dihydrofolate <=> Tetrahydrofolate. Tetrahydrofolate + NAD+ <=> Dihydrofolate + NADH + H+ (R00936, EC 1.5.1.3). Catalysed by dihydrofolate reductase: dhfrIII (A254_00934).
Dihydrofolate <=> Tetrahydrofolate. Tetrahydrofolate + NADP+ <=> Dihydrofolate + NADPH + H+ (R00939, EC 1.5.1.3). Catalysed by dihydrofolate reductase: dhfrIII.
5,10-Methylenetetrahydrofolate => 5-Methyltetrahydrofolate. 5-Methyltetrahydrofolate + NAD+ <=> 5,10-Methylenetetrahydrofolate + NADH + H+ (R07168, EC 1.5.1.54). Catalysed by methylenetetrahydrofolate reductase (NADH): metF (A254_01419).
Folinic acid => 5,10-Methenyltetrahydrofolate. ATP + Folinic acid + H+ <=> ADP + Orthophosphate + 5,10-Methenyltetrahydrofolate (R02301, EC 6.3.3.2). Catalysed by 5-formyltetrahydrofolate cyclo-ligase: A254_01023.
5,10-Methenyltetrahydrofolate => Tetrahydrofolate. 5'-Phosphoribosylglycinamide + 5,10-Methenyltetrahydrofolate + H2O <=> 5'-Phosphoribosyl-N-formylglycinamide + Tetrahydrofolate (R04326, EC 2.1.2.2). Catalysed by phosphoribosylglycinamide formyltransferase 1: purN (A254_00581).
10-Formyltetrahydrofolate => Tetrahydrofolate. L-Methionyl-tRNA + 10-Formyltetrahydrofolate <=> Tetrahydrofolate + N-Formylmethionyl-tRNA (R03940, EC 2.1.2.9). Catalysed by methionyl-tRNA formyltransferase: fmt (A254_00489).
10-Formyltetrahydrofolate <=> Tetrahydrofolate. 10-Formyltetrahydrofolate + 5'-Phosphoribosylglycinamide <=> Tetrahydrofolate + 5'-Phosphoribosyl-N-formylglycinamide (R04325, EC 2.1.2.2). Catalysed by phosphoribosylglycinamide formyltransferase 1: purN.
10-Formyltetrahydrofolate <=> Tetrahydrofolate. 10-Formyltetrahydrofolate + 1-(5'-Phosphoribosyl)-5-amino-4-imidazolecarboxamide <=> Tetrahydrofolate + 1-(5'-Phosphoribosyl)-5-formamido-4-imidazolecarboxamide (R04560, EC 2.1.2.3). Catalysed by phosphoribosylaminoimidazolecarboxamide formyltransferase / IMP cyclohydrolase: purH (A254_01180).
Folate => Tetrahydrofolate. Tetrahydrofolate + 2 NAD+ <=> Folate + 2 NADH + 2 H+ (R00937, EC 1.5.1.3). Catalysed by dihydrofolate reductase: dhfrIII.
Folate => Tetrahydrofolate. Tetrahydrofolate + 2 NADP+ <=> Folate + 2 NADPH + 2 H+ (R00940, EC 1.5.1.3). Catalysed by dihydrofolate reductase: dhfrIII.
Folate <=> Dihydrofolate. Dihydrofolate + NAD+ <=> Folate + NADH + H+ (R02235, EC 1.5.1.3). Catalysed by dihydrofolate reductase: dhfrIII.
Folate <=> Dihydrofolate. Dihydrofolate + NADP+ <=> Folate + NADPH + H+ (R02236, EC 1.5.1.3). Catalysed by dihydrofolate reductase: dhfrIII.

This pathway is One carbon pool by folate - Zymomonas mobilis subsp. mobilis NRRL B-12526.
KEGG pathway zmr00670
Class: Metabolism > Metabolism of cofactors and vitamins

Modules complete in this genome
C1-unit interconversion, prokaryotes (M00140)
